One subsystem of AGORA2 Staphylococcus hominis subsp hominis C80, a genome-scale metabolic model of Staphylococcus hominis subsp hominis C80, version 2.01: 4 reactions and 4 genes.

- proton + Oxaloacetate => Carbon dioxide + Pyruvate in the cytosol. Oxaloacetate Decarboxylase (EC 1.1.1.38, 1.1.1.40, 4.1.1.-, 4.1.1.3), encoded by g.1455.peg.850.
- ATP + D-glycerate => 3-Phospho-D-glycerate + ADP + proton in the cytosol. ATP:(R)-Glycerate 3-Phosphotransferase Ec:2.7.1.31, encoded by g.1455.peg.1132 or g.1455.peg.1755.
- Isocitrate + Nicotinamide adenine dinucleotide phosphate <=> oxalatosuccinate(3-) + proton + Nicotinamide adenine dinucleotide phosphate - reduced in the cytosol. Isocitrate:NADP+ Oxidoreductase (Decarboxylating) Ec:1.1.1.42, encoded by g.1455.peg.200.
- oxalatosuccinate(3-) + proton => 2-Oxoglutarate + Carbon dioxide in the cytosol. Oxalosuccinate:NADP+ Oxidoreductase (Decarboxylating) Ec:1.1.1.42, encoded by g.1455.peg.200.

Genes: g.1455.peg.850, g.1455.peg.200, g.1455.peg.1132, g.1455.peg.1755

Subsystem: Unassigned